One subsystem of model_modified (SysBioChalmers/EnzymeConstrained_humanModels), a genome-scale metabolic model of Homo sapiens: 7 reactions and 4 genes.

1. HMR_3960, EC 1.15.1.1
   2 H+ + 2 O2- → H2O2 + O2  (cytosol)
   Genes: SOD3 or SOD2 or SOD1
   Evidence: PMID 17603022, 6240978, 7876265

2. HMR_3980, EC 1.11.1.6
   2 H2O2 → 2 H2O + O2  (cytosol)
   Genes: CAT
   Evidence: PMID 12054464, 1657986

3. HMR_3982, EC 1.11.1.6
   2 H2O2 → 2 H2O + O2  (mitochondria)
   Genes: CAT
   Evidence: PMID 12054464, 1657986

4. HMR_8409, EC 1.15.1.1
   2 H+ + 2 O2- → H2O2 + O2  (extracellular)
   Genes: SOD3

5. HMR_8410, EC 1.15.1.1
   2 H+ + 2 O2- → H2O2 + O2  (mitochondria)
   Genes: SOD2

6. HMR_8413, EC 1.15.1.1
   2 H+ + 2 O2- → H2O2 + O2  (nucleus)
   Genes: SOD1

7. HMR_8415, EC 1.15.1.1
   2 H+ + 2 O2- → H2O2 + O2  (peroxisome)
   Genes: SOD1

Genes: SOD3, SOD2, SOD1, CAT

Subsystem: ROS detoxification